Generated by homology with MetaCyc database (JunGeng/Microbiota-D3): type I lipoteichoic acid biosynthesis (S. aureus)
Organism: [Ruminococcus] lactaris ATCC 29176
6 reactions and 5 genes.

1. diacylglycerol kinase (DIACYLGLYKIN-RXN), EC 2.7.1.107
   ATP + 1,2-Diacyl-sn-glycerol → ADP + 1-acyl-2-hexadecenoyl-sn-glycero-3-phosphate + H+  (system)
   Genes: NQ541_RS01330 [WP_005611012.1]

2. phosphatidate cytidylyltransferase;CTP:phosphatidate cytidyltransferase;CDP-diacylglycerol synthase (CDPDIGLYSYN-RXN), EC 2.7.7.41
   CTP + 1-acyl-2-hexadecenoyl-sn-glycero-3-phosphate + H+ → CDP-DAG + diphosphate  (system)
   Genes: NQ541_RS08465 [WP_005611953.1]

3. CDP-diacylglycerol glycerol-3-phosphate 3-phosphatidyltransferase;phosphatidylglycerophosphate synthase;CDP-diacylglycerol--glycerol-3-phosphate 3-phosphatidyltransferase;phosphatidylglycerolphosphate synthase (PHOSPHAGLYPSYN-RXN), EC 2.7.8.5
   CDP-DAG + sn-glycerol 3-phosphate → CMP + 1-(3-sn-phosphatidyl)-sn-glycerol 3-phosphate + H+  (system)
   Genes: pgsA [WP_005611805.1]

4. undecaprenyl phosphate-N-acetyl-alpha-D-glucosamine transferase (RXN-18036)
   di-trans,octa-cis-undecaprenyl phosphate + UDP-N-acetyl-alpha-D-glucosamine → N-acetyl-alpha-D-glucosaminyl-phospho-ditrans,octacis-undecaprenol + UDP  (system)
   Genes: NQ541_RS07650 [WP_005610878.1]

5. monoglucosyldiacylglycerol synthase;diacylglycerol beta-glucosyltransferase (RXN-16648), EC 2.4.1.336
   UDP-alpha-D-glucose + 1,2-Diacyl-sn-glycerol → Glcbeta1->3acyl2Gro + H+ + UDP  (system)
   Genes: NQ541_RS09270 [WP_005612649.1]

6. diglucosyl diacylglycerol synthase (1,6-linking) (RXN-15117), EC 2.4.1.315
   UDP-alpha-D-glucose + Glcbeta1->3acyl2Gro → H+ + UDP + Diglucosyl-diacylglycerol  (system)
   Genes: NQ541_RS09270 [WP_005612649.1]

Genes: NQ541_RS09270, NQ541_RS01330, NQ541_RS08465, NQ541_RS07650, pgsA